Viral life cycle - HIV-1 - Corynebacterium pseudotuberculosis 267
KEGG pathway cor03250
Organism: Corynebacterium pseudotuberculosis 267 (Prokaryotes > Bacteria > Actinomycetota > Corynebacterium)
Genes are placed on KEGG's reference pathway by orthology. The organism may not use every step.
Class: Genetic Information Processing > Information processing in viruses

Genes:
- ppiA (Cp267_0020): Peptidyl-prolyl cis-trans isomerase [K03767; EC 5.2.1.8]
